Histidine metabolism in Escherichia coli P0299483 1
Subsystem of AGORA2 Escherichia coli P0299483 1, a genome-scale metabolic model of Escherichia coli P0299483 1, version 2.01. It holds 12 reactions and 9 genes.

1. ATP phosphoribosyltransferase (ATPPRT), EC 2.4.2.17
   ATP + 5-Phospho-alpha-D-ribose 1-diphosphate → Diphosphate + 1-(5-Phosphoribosyl)-ATP  (cytosol)
   Genes: 1125648.3.2268_1.peg
   MetaNetX MNXR68424

2. phosphoribosyl-ATP pyrophosphatase (PRATPP), EC 3.6.1.31
   Water + 1-(5-Phosphoribosyl)-ATP → proton + Diphosphate + 1-(5-Phosphoribosyl)-AMP  (cytosol)
   Genes: 1125648.3.2275_5_4.peg
   MetaNetX MNXR4426

3. phosphoribosyl-AMP cyclohydrolase (PRAMPC), EC 3.5.4.19
   Water + 1-(5-Phosphoribosyl)-AMP → 1-(5-Phosphoribosyl)-5-[(5-phosphoribosylamino)methylideneamino]imidazole-4-carboxamide  (cytosol)
   Genes: 1125648.3.2275_5_4.peg
   MetaNetX MNXR4424

4. 1-(5-phosphoribosyl)-5-[(5-phosphoribosylamino)methylideneamino)imidazole-4-carboxamide isomerase (PRMICI), EC 5.3.1.16
   1-(5-Phosphoribosyl)-5-[(5-phosphoribosylamino)methylideneamino]imidazole-4-carboxamide ⇌ 5-[(5-phospho-1-deoxyribulos-1-ylamino)methylideneamino]-1-(5-phosphoribosyl)imidazole-4-carboxamide  (cytosol)
   Genes: 1125648.3.2273_6.peg
   MetaNetX MNXR4439

5. Imidazole-glycerol-3-phosphate synthase (IG3PS), EC 2.4.2.-
   L-glutamine + 5-[(5-phospho-1-deoxyribulos-1-ylamino)methylideneamino]-1-(5-phosphoribosyl)imidazole-4-carboxamide → 5-Amino-1-(5-Phospho-D-ribosyl)imidazole-4-carboxamide + D-erythro-1-(Imidazol-4-yl)glycerol 3-phosphate + L-glutamate + proton  (cytosol)
   Genes: 1125648.3.2272_7.peg
   MetaNetX MNXR31741

6. imidazoleglycerol-phosphate dehydratase (IGPDH), EC 4.2.1.19
   D-erythro-1-(Imidazol-4-yl)glycerol 3-phosphate → Water + 3-(Imidazol-4-yl)-2-oxopropyl phosphate  (cytosol)
   Genes: 1125648.3.2271_11_8.peg
   MetaNetX MNXR3090

7. Histidinol-phosphate aminotransferase (EC 2.6.1.9) (HSTPTr)
   2-Oxoglutarate + L-Histidinol phosphate ⇌ L-glutamate + 3-(Imidazol-4-yl)-2-oxopropyl phosphate  (cytosol)
   Genes: 1125648.3.2270_9.peg
   MetaNetX MNXR31722

8. histidinol-phosphatase (HISTP), EC 3.1.3.15
   Water + L-Histidinol phosphate → L-Histidinol + hydrogenphosphate  (cytosol)
   Genes: 1125648.3.2271_11_8.peg
   MetaNetX MNXR2969

9. histidinol dehydrogenase (HISTD), EC 1.1.1.23
   Water + L-Histidinol + 2 Nicotinamide adenine dinucleotide → 3 proton + L-histidine + 2 Nicotinamide adenine dinucleotide - reduced  (cytosol)
   Genes: 1125648.3.2269_15.peg
   MetaNetX MNXR2968

10. L-histidinol:NAD+ oxidoreductase (HISTDOX)
   L-Histidinol + Nicotinamide adenine dinucleotide ⇌ proton + L-Histidinal + Nicotinamide adenine dinucleotide - reduced  (cytosol)
   Genes: ECP02994831_RS11685
   MetaNetX MNXR58251

11. L-histidinal:NAD+ oxidoreductase (HISTLOX)
   Water + L-Histidinal + Nicotinamide adenine dinucleotide → 2 proton + L-histidine + Nicotinamide adenine dinucleotide - reduced  (cytosol)
   Genes: ECP02994831_RS11685
   MetaNetX MNXR59227

12. iad[c] amidohydrolase (INHINDH), EC 3.5.1.4
   Water + Indole-3-acetamide → indole-3-acetate + Ammonium  (cytosol)
   Genes: ECP02994831_RS02340
   MetaNetX MNXR81679

Genes: 1125648.3.2268_1.peg, 1125648.3.2269_15.peg, ECP02994831_RS11685, 1125648.3.2271_11_8.peg, 1125648.3.2270_9.peg, 1125648.3.2272_7.peg, ECP02994831_RS02340, 1125648.3.2275_5_4.peg, 1125648.3.2273_6.peg